A KEGG organism pathway
Organism: Listeria monocytogenes SLCC7179 (serotype 3a) (Prokaryotes > Bacteria > Bacilli > Listeria)
Derived from the reference map by orthology, which does not show that the pathway is active here.

Genes
  eno (LMOSLCC7179_2366): enolase [K01689; EC 4.2.1.11]
  pnp (LMOSLCC7179_1301): polyribonucleotide nucleotidyltransferase [K00962; EC 2.7.7.8]
  vacB (LMOSLCC7179_2361): ribonuclease R [K12573; EC 3.1.13.1]
  LMOSLCC7179_0844: ATP-dependent RNA helicase [K05592; EC 5.6.2.7]
  dbpA (LMOSLCC7179_1213): ATP-dependent RNA helicase [K05592; EC 5.6.2.7]
  LMOSLCC7179_1915: putative ATP-dependent DNA helicase [K03654; EC 5.6.2.4]
  recQ (LMOSLCC7179_2729): ATP-dependent DNA helicase [K03654; EC 5.6.2.4]
  rho (LMOSLCC7179_2463): transcription termination factor [K03628]
  LMOSLCC7179_1371: hydrolase, HAD superfamily [K18682; EC 3.1.-.-]
  LMOSLCC7179_1008: Zn-dependent hydrolase [K12574; EC 3.1.-.-]
  LMOSLCC7179_1406: metallo-beta-lactamase family protein [K12574; EC 3.1.-.-]
  pfk (LMOSLCC7179_1545): 6-phosphofructokinase [K00850; EC 2.7.1.11]
  dnaK (LMOSLCC7179_1446): heat shock / chaperone protein [K04043]
  groEL (LMOSLCC7179_2039): chaperone protein [K04077; EC 5.6.1.7]
  hfq (LMOSLCC7179_1265): host factor-1 protein [K03666]

Name of this pathway: RNA degradation - Listeria monocytogenes SLCC7179 (serotype 3a)
KEGG pathway lmos03018
Class: Genetic Information Processing > Folding, sorting and degradation
